# Biosynthesis of secondary metabolites - Corynebacterium dentalis WGS1543
KEGG pathway cden01110
Organism: Corynebacterium dentalis WGS1543
Genes are placed on KEGG's reference pathway by orthology. The organism may not use every step.
Only part of this genome's gene assignments is listed here.
Class: Pathway map

Reactions
* L-Glutamate <=> L-Glutamyl-tRNA(Glu). tRNA(Glu) + L-Glutamate + ATP <=> L-Glutamyl-tRNA(Glu) + Diphosphate + AMP (R05578, EC 6.1.1.17). Catalysed by glutamyl-tRNA synthetase: gltX (ACF3NM_04120).
* Glycine <=> Ammonia. Glycine + Tetrahydrofolate + NAD+ <=> 5,10-Methylenetetrahydrofolate + Ammonia + CO2 + NADH + H+ (R01221, EC 1.4.1.27). Catalysed by dihydrolipoyl dehydrogenase: lpdA (ACF3NM_07485); glycine cleavage system T protein (aminomethyltransferase): gcvT (ACF3NM_09735).
* L-Methionine <=> S-Adenosyl-L-methionine. Orthophosphate + Diphosphate + S-Adenosyl-L-methionine <=> ATP + L-Methionine + H2O (R00177, EC 2.5.1.6). Catalysed by S-adenosylmethionine synthetase: metK (ACF3NM_02950).
* (2S,4S)-4-Hydroxy-2,3,4,5-tetrahydrodipicolinate <=> 2,3,4,5-Tetrahydrodipicolinate. 2,3,4,5-Tetrahydrodipicolinate + NAD+ + H2O <=> (2S,4S)-4-Hydroxy-2,3,4,5-tetrahydrodipicolinate + NADH + H+ (R04198, EC 1.17.1.8). Catalysed by 4-hydroxy-tetrahydrodipicolinate reductase: dapB (ACF3NM_03575).
* (2S,4S)-4-Hydroxy-2,3,4,5-tetrahydrodipicolinate <=> 2,3,4,5-Tetrahydrodipicolinate. 2,3,4,5-Tetrahydrodipicolinate + NADP+ + H2O <=> (2S,4S)-4-Hydroxy-2,3,4,5-tetrahydrodipicolinate + NADPH + H+ (R04199, EC 1.17.1.8). Catalysed by 4-hydroxy-tetrahydrodipicolinate reductase: dapB.
* 2-Dehydro-3-deoxy-D-arabino-heptonate 7-phosphate <=> 3-Dehydroquinate. 2-Dehydro-3-deoxy-D-arabino-heptonate 7-phosphate <=> 3-Dehydroquinate + Orthophosphate (R03083, EC 4.2.3.4). Catalysed by 3-dehydroquinate synthase: aroB (ACF3NM_03025).
* Isocitrate <=> Glyoxylate. Isocitrate <=> Succinate + Glyoxylate (R00479, EC 4.1.3.1). Catalysed by isocitrate/methylisocitrate lyase: aceA (ACF3NM_07465).
* Pyruvate <=> Phosphoenolpyruvate. ATP + Pyruvate <=> ADP + Phosphoenolpyruvate (R00200, EC 2.7.1.40). Catalysed by pyruvate kinase: pyk (ACF3NM_01970).
* Pyruvate <=> Acetyl-CoA. Pyruvate + CoA + NAD+ <=> Acetyl-CoA + CO2 + NADH + H+ (R00209, EC 1.2.1.104). Catalysed by dihydrolipoyl dehydrogenase: lpdA.
* 2-Oxoglutarate <=> Succinyl-CoA. 2-Oxoglutarate + CoA + NAD+ <=> Succinyl-CoA + CO2 + NADH + H+ (R08549, EC 1.2.1.105). Catalysed by dihydrolipoyl dehydrogenase: lpdA.
* L-Serine <=> Pyruvate. L-Serine <=> Pyruvate + Ammonia (R00220, EC 4.3.1.19). Catalysed by threonine dehydratase: ilvA (ACF3NM_04290).
* 2-Oxoadipate <=> Glutaryl-CoA. 2-Oxoadipate + CoA + NAD+ <=> Glutaryl-CoA + CO2 + NADH + H+ (R01933, EC 1.2.1.-). Catalysed by dihydrolipoyl dehydrogenase: lpdA.
* D-Glucose 1-phosphate <=> alpha-D-Glucose 6-phosphate (R00959, EC 5.4.2.2). Catalysed by phosphoglucomutase: pgm (ACF3NM_00495).
* 6-Phospho-D-gluconate <=> D-Ribulose 5-phosphate. 6-Phospho-D-gluconate + NADP+ <=> D-Ribulose 5-phosphate + CO2 + NADPH + H+ (R01528, EC 1.1.1.44). Catalysed by 6-phosphogluconate dehydrogenase: gndA (ACF3NM_02455).
* 6-Phospho-D-gluconate <=> D-Ribulose 5-phosphate. 6-Phospho-D-gluconate + NAD+ <=> D-Ribulose 5-phosphate + CO2 + NADH + H+ (R10221, EC 1.1.1.343). Catalysed by 6-phosphogluconate dehydrogenase: gndA.
* D-Glucose 1-phosphate <=> D-Glucose 6-phosphate (R08639, EC 5.4.2.2). Catalysed by phosphoglucomutase: pgm.
* Succinate <=> Succinyl-CoA. ATP + Succinate + CoA <=> ADP + Orthophosphate + Succinyl-CoA (R00405, EC 6.2.1.5). Catalysed by succinyl-CoA synthetase alpha subunit: sucD (ACF3NM_06585).
* L-Threonine <=> 2-Oxobutanoate. L-Threonine <=> 2-Oxobutanoate + Ammonia (R00996, EC 4.3.1.19). Catalysed by threonine dehydratase: ilvA.
* Xanthosine 5'-phosphate <=> Xanthine. Xanthosine 5'-phosphate + Diphosphate <=> Xanthine + 5-Phospho-alpha-D-ribose 1-diphosphate (R02142, EC 2.4.2.8). Catalysed by hypoxanthine phosphoribosyltransferase: hpt (ACF3NM_10085).
* Sulfate <=> Adenylyl sulfate. ATP + Sulfate <=> Diphosphate + Adenylyl sulfate (R00529, EC 2.7.7.4). Catalysed by sulfate adenylyltransferase subunit 2: cysD (ACF3NM_09905).
* 2-(Formamido)-N1-(5'-phosphoribosyl)acetamidine <=> Aminoimidazole ribotide. ATP + 2-(Formamido)-N1-(5'-phosphoribosyl)acetamidine <=> ADP + Orthophosphate + Aminoimidazole ribotide (R04208, EC 6.3.3.1). Catalysed by phosphoribosylformylglycinamidine cyclo-ligase: purM (ACF3NM_10395).
* Enzyme N6-(dihydrolipoyl)lysine + NAD+ <=> Enzyme N6-(lipoyl)lysine + NADH + H+ (R07618, EC 1.8.1.4). Catalysed by dihydrolipoyl dehydrogenase: lpdA.
